chondroitin and dermatan biosynthesis in an organism or community that the file does not name
Subsystem of ELEG2014-04.16 (LewisLabUCSD/celegans_reconciliation), a genome-scale metabolic model of an organism or community that the file does not name. It holds 5 reactions and 2 genes.

1. glucuronylgalactosylproteoglycan                        4-β-N-acetylgalactosaminyltransferase (2_4_1_174_RXN_c), EC 2.4.1.174
   Beta-D-glucuronosyl-(1->3)-beta-D-galactosyl-(1->3)-beta-D-galactosyl-(1->4)-beta-D-xylosyl-[core protein] + UDP-N-acetyl-D-galactosamine -> N-acetyl-D-galactosaminyl-1,4-beta-D-glucuronyl-1,3-beta-D-galactosyl-[proteoglycan] + H+ + UDP  (cytosol)

2. RXN909_336_c, EC 2.4.1.226
   N-acetyl-D-galactosaminyl-1,4-beta-D-glucuronyl-1,3-beta-D-galactosyl-[proteoglycan] + UDP-D-glucuronate -> Beta-D-glucuronosyl-(1->3)-N-acetyl-beta-D-galactosaminyl-(1->4)-beta-D-glucuronosyl-[proteoglycan] + UDP + H+  (cytosol)
   Genes: sqv-5 and mig-22

3. glucuronosyl-N-acetylgalactosaminyl-proteoglycan                        4-β-N-acetylgalactosaminyltransferase (2_4_1_175_RXN_c), EC 2.4.1.175
   Beta-D-glucuronosyl-(1->3)-N-acetyl-beta-D-galactosaminyl-(1->4)-beta-D-glucuronosyl-[proteoglycan] + UDP-N-acetyl-D-galactosamine -> cs_pre2 + H+ + UDP  (cytosol)
   Genes: sqv-5 and mig-22

4. RXN909_339_c, EC 2.4.1.226
   cs_pre2 + UDP-D-glucuronate -> cs_pre3 + UDP + H+  (cytosol)
   Genes: sqv-5 and mig-22

5. RXN909_340_c, EC 2.4.1.175
   cs_pre3 + UDP-N-acetyl-D-galactosamine -> cs_pre4 + H+ + UDP  (cytosol)
   Genes: sqv-5 and mig-22